A KEGG organism pathway
Organism: Polypterus senegalus (gray bichir) (Eukaryotes > Animals > Fishes > other Actinopterygii)
Projected from a reference pathway through KEGG orthologs, so not all of it need apply to this organism.

Reaction sequence 1:
1) D-Fructose 6-phosphate => D-Glucosamine 6-phosphate. L-Glutamine + D-Fructose 6-phosphate <=> L-Glutamate + D-Glucosamine 6-phosphate (R00768, EC 2.6.1.16). Catalysed by glutamine---fructose-6-phosphate transaminase (isomerizing): gfpt1 (120538902).
2) D-Glucosamine 6-phosphate => N-Acetyl-D-glucosamine 6-phosphate. Acetyl-CoA + D-Glucosamine 6-phosphate <=> CoA + N-Acetyl-D-glucosamine 6-phosphate (R02058, EC 2.3.1.4). Catalysed by glucosamine-phosphate N-acetyltransferase: gnpnat1 (120518475).
3) N-Acetyl-D-glucosamine 6-phosphate <=> N-Acetyl-alpha-D-glucosamine 1-phosphate (R08193, EC 5.4.2.3). Catalysed by phosphoacetylglucosamine mutase: pgm3 (120525351).
4) N-Acetyl-alpha-D-glucosamine 1-phosphate => UDP-N-acetyl-alpha-D-glucosamine. UTP + N-Acetyl-alpha-D-glucosamine 1-phosphate <=> Diphosphate + UDP-N-acetyl-alpha-D-glucosamine (R00416, EC 2.7.7.23). Catalysed by UDP-N-acetylglucosamine/UDP-N-acetylgalactosamine diphosphorylase: uap1 (120514411), uap1l1 (120536034).

Reaction sequence 2 (genes listed for only part of it):
1) UDP-N-acetyl-alpha-D-glucosamine => N-Acetyl-D-mannosamine. UDP-N-acetyl-alpha-D-glucosamine + H2O <=> N-Acetyl-D-mannosamine + UDP (R00414, EC 3.2.1.183). Catalysed by bifunctional UDP-N-acetylglucosamine 2-epimerase / N-acetylmannosamine kinase: gne (120532354).
2) N-Acetyl-D-mannosamine => N-Acetyl-D-mannosamine 6-phosphate. ATP + N-Acetyl-D-mannosamine <=> ADP + N-Acetyl-D-mannosamine 6-phosphate (R02705, EC 2.7.1.60). Catalysed by bifunctional UDP-N-acetylglucosamine 2-epimerase / N-acetylmannosamine kinase: gne.
3) N-Acetyl-D-mannosamine 6-phosphate => N-Acetylneuraminate 9-phosphate. Reaction R04435. No gene is listed for this step.
4) N-Acetylneuraminate 9-phosphate => N-Acetylneuraminate. N-Acetylneuraminate 9-phosphate + H2O <=> N-Acetylneuraminate + Orthophosphate (R01805, EC 3.1.3.29). Catalysed by N-acylneuraminate-9-phosphatase: 120516490.
5) N-Acetylneuraminate <=> CMP-N-acetylneuraminate. CTP + N-Acetylneuraminate <=> Diphosphate + CMP-N-acetylneuraminate (R01117, EC 2.7.7.43). Catalysed by N-acylneuraminate/3-deoxy-D-glycero-D-galacto-nononate cytidylyltransferase: cmasa (120539540).
6) CMP-N-acetylneuraminate <=> CMP-N-glycoloylneuraminate. Reaction R01115. No gene is listed for this step.

Reaction sequence 3:
1) alpha-D-Glucose => alpha-D-Glucose 6-phosphate. ATP + alpha-D-Glucose <=> ADP + alpha-D-Glucose 6-phosphate (R01786, EC 2.7.1.1, 2.7.1.2). Catalysed by hexokinase: hkdc1 (120517281), 120519331, hk2 (120538866), 120542585; glucokinase: gck (120538964).
2) alpha-D-Glucose 6-phosphate => D-Glucose 1-phosphate. D-Glucose 1-phosphate <=> alpha-D-Glucose 6-phosphate (R00959, EC 5.4.2.2). Catalysed by phosphoglucomutase: pgm1 (120515254); phosphoglucomutase / phosphopentomutase: pgm2 (120527644).
3) D-Glucose 1-phosphate => UDP-glucose. UTP + D-Glucose 1-phosphate <=> Diphosphate + UDP-glucose (R00289, EC 2.7.7.9). Catalysed by UTP--glucose-1-phosphate uridylyltransferase: ugp2b (120516642), 120539184.

Reaction sequence 4:
1) D-Mannose => D-Mannose 6-phosphate. ATP + D-Mannose <=> ADP + D-Mannose 6-phosphate (R01326, EC 2.7.1.1). Catalysed by hexokinase: hkdc1, 120519331, hk2, 120542585.
2) D-Mannose 6-phosphate <=> D-Mannose 1-phosphate (R01818, EC 5.4.2.8). Catalysed by phosphomannomutase: pmm1 (120536909), pmm2 (120542006).
3) D-Mannose 1-phosphate => GDP-mannose. GTP + D-Mannose 1-phosphate <=> Diphosphate + GDP-mannose (R00885, EC 2.7.7.13). Catalysed by mannose-1-phosphate guanylyltransferase: gmppaa (120531722), gmppb (120540244).

Reaction sequence 5:
1) alpha-D-Galactose => alpha-D-Galactose 1-phosphate. ATP + alpha-D-Galactose <=> ADP + alpha-D-Galactose 1-phosphate (R01092, EC 2.7.1.6). Catalysed by galactokinase: galk1 (120517126).
2) alpha-D-Galactose 1-phosphate => UDP-alpha-D-galactose. UDP-glucose + alpha-D-Galactose 1-phosphate <=> D-Glucose 1-phosphate + UDP-alpha-D-galactose (R00955, EC 2.7.7.12). Catalysed by UDPglucose--hexose-1-phosphate uridylyltransferase: galt (120533034).

Reaction sequence 6:
1) GDP-mannose => GDP-4-dehydro-6-deoxy-D-mannose. GDP-mannose <=> GDP-4-dehydro-6-deoxy-D-mannose + H2O (R00888, EC 4.2.1.47). Catalysed by GDPmannose 4,6-dehydratase: gmds (120529542).
2) GDP-4-dehydro-6-deoxy-D-mannose => GDP-L-fucose. GDP-L-fucose + NADP+ <=> GDP-4-dehydro-6-deoxy-D-mannose + NADPH + H+ (R05692, EC 1.1.1.271). Catalysed by GDP-L-fucose synthase: gfus (120529711).

Reaction sequence 7 (genes listed for only part of it):
1) UDP-glucose => UDP-glucuronate. UDP-glucose + H2O + 2 NAD+ <=> UDP-glucuronate + 2 NADH + 2 H+ (R00286, EC 1.1.1.22). Catalysed by UDPglucose 6-dehydrogenase: ugdh (120527658), 120542845.
2) UDP-glucuronate => UDP-D-xylose. UDP-glucuronate <=> UDP-D-xylose + CO2 (R01384, EC 4.1.1.35). Catalysed by UDP-glucuronate decarboxylase: uxs1 (120522985).
3) UDP-D-xylose <=> UDP-L-arabinose. Reaction R01473. No gene is listed for this step.

Reaction sequence 8 (genes listed for only part of it):
1) myo-Inositol => D-Glucuronate. myo-Inositol + Oxygen <=> D-Glucuronate + H2O (R01184, EC 1.13.99.1). Catalysed by inositol oxygenase: miox (120534206).
2) D-Glucuronate => D-Glucuronate 1-phosphate. ATP + D-Glucuronate <=> ADP + D-Glucuronate 1-phosphate (R01476, EC 2.7.1.43). Catalysed by glucuronokinase: 120535828.
3) D-Glucuronate 1-phosphate => UDP-glucuronate. Reaction R01381. No gene is listed for this step.

Further reactions:
* dTDP-glucose => dTDP-4-oxo-6-deoxy-D-glucose. dTDP-glucose <=> dTDP-4-oxo-6-deoxy-D-glucose + H2O (R06513, EC 4.2.1.46). Catalysed by dTDP-glucose 4,6-dehydratase: 120523791.
* D-Fructose 6-phosphate <=> D-Mannose 6-phosphate. D-Mannose 6-phosphate <=> D-Fructose 6-phosphate (R00772, EC 5.3.1.8). Catalysed by mannose-6-phosphate isomerase: mpi (120541446).
* N-Acetyl-alpha-D-galactosamine 1-phosphate => UDP-N-acetyl-D-galactosamine. UTP + N-Acetyl-alpha-D-galactosamine 1-phosphate <=> Diphosphate + UDP-N-acetyl-D-galactosamine (R10183, EC 2.7.7.83). Catalysed by UDP-N-acetylglucosamine/UDP-N-acetylgalactosamine diphosphorylase: uap1, uap1l1.
* 3-Deoxy-D-glycero-D-galacto-non-2-ulopyranosonate => CMP-3-deoxy-D-glycero-D-galacto-non-2-ulopyranosonate. CTP + 3-Deoxy-D-glycero-D-galacto-non-2-ulopyranosonate <=> Diphosphate + CMP-3-deoxy-D-glycero-D-galacto-non-2-ulopyranosonate (R11441, EC 2.7.7.92). Catalysed by N-acylneuraminate/3-deoxy-D-glycero-D-galacto-nononate cytidylyltransferase: cmasa.
* N-Acetyl-D-glucosamine => N-Acetyl-D-glucosamine 6-phosphate. ATP + N-Acetyl-D-glucosamine <=> ADP + N-Acetyl-D-glucosamine 6-phosphate (R01201, EC 2.7.1.59). Catalysed by N-acetylglucosamine kinase: nagk (120527955).
* UDP-glucose <=> UDP-alpha-D-galactose (R00291, EC 5.1.3.2). Catalysed by UDP-glucose 4-epimerase: gale (120517723).
* L-Fucose => L-Fucose 1-phosphate. ATP + L-Fucose <=> ADP + L-Fucose 1-phosphate (R03161, EC 2.7.1.52). Catalysed by fucokinase: 120535185.
* alpha-D-Glucose 6-phosphate <=> D-Fructose 6-phosphate (R13199, EC 5.3.1.9). Catalysed by glucose-6-phosphate isomerase: gpib (120535609).
* D-Fructose => D-Fructose 6-phosphate. ATP + D-Fructose <=> ADP + D-Fructose 6-phosphate (R00760, EC 2.7.1.1). Catalysed by hexokinase: hkdc1, 120519331, hk2, 120542585.
* D-Glucosamine => D-Glucosamine 6-phosphate. ATP + D-Glucosamine <=> ADP + D-Glucosamine 6-phosphate (R01961, EC 2.7.1.1). Catalysed by hexokinase: hkdc1, 120519331, hk2, 120542585.
* N-Acetyl-D-galactosamine => N-Acetyl-alpha-D-galactosamine 1-phosphate. N-Acetyl-D-galactosamine + ATP <=> N-Acetyl-alpha-D-galactosamine 1-phosphate + ADP (R08967, EC 2.7.1.157). Catalysed by N-acetylgalactosamine kinase: galk2 (120541344).

The pathway described above: Biosynthesis of nucleotide sugars - Polypterus senegalus (gray bichir)
KEGG pathway psex01250
Class: Pathway map

Modules complete in this genome:
* UDP-Glc biosynthesis, Glc => UDP-Glc (M00549)
* UDP-Gal biosynthesis, Gal => UDP-Gal (M00554)
* UDP-GlcNAc biosynthesis, eukaryotes, Fru-6P => UDP-GlcNAc (M00892)
* CMP-Neu5Ac/Neu5Gc biosynthesis, animals, UDP-GlcNAc => CMP-Neu5Ac => CMP-Neu5Gc (M00955)
* GDP-L-Fuc biosynthesis, GDP-Man => GDP-L-Fuc (M01016)
* UDP-GlcNAc biosynthesis, GlcNAc => UDP-GlcNAc (M01003)
* GDP-Man biosynthesis, Man => GDP-Man (M01015)
* GDP-Man biosynthesis, Fru-6P => GDP-Man (M01000)
